Nucleotide sugar metabolism in Salmonella enterica subsp enterica serovar Agona str 11 A 05
Subsystem of AGORA2 Salmonella enterica subsp enterica serovar Agona str 11 A 05, a genome-scale metabolic model of Salmonella enterica subsp enterica serovar Agona str 11 A 05, version 2.01. It holds 6 reactions and 14 genes.

- D-Glucose 1-phosphate + GTP + proton -> GDP-glucose + Diphosphate in the cytosol. GTP:alpha-D-glucose-1-phosphate guanylyltransferase, encoded by SA11_RS22115 or WP_000011576.1.
- CDP-3,6-dideoxy-D-glucose <-> CDP-3,6-dideoxy-D-mannose in the cytosol. CDP-3,6-dideoxy-D-glucose 2-epimerase, encoded by SA11_RS25810.
- ADP + D-Glucose 1-phosphate + proton <-> ADP alpha-D-glucoside(2-) + hydrogenphosphate in the cytosol. ADP:glucose-1-phosphate adenylyltransferase, encoded by WP_001092269.1.
- dTTP + D-Glucose 1-phosphate + proton -> dTDP-glucose(2-) + Diphosphate in the cytosol. Glucose-1-Phosphate Thymidylyltransferase (EC 2.7.7.24), encoded by WP_000676080.1 or WP_000857531.1 or SA11_RS25795 or SA11_RS23720.
- dTDP-glucose(2-) -> dTDP-4-dehydro-6-deoxy-alpha-D-glucose(2-) + Water in the cytosol. DTDPglucose 4, 6-Dehydratase (EC 4.2.1.46), encoded by WP_000822143.1 or SA11_RS25800 or WP_000697849.1 or SA11_RS23730.
- ATP + alpha-D-Ribose 5-phosphate <-> ADP + proton + D-Ribose 1,5-bisphosphate in the cytosol. ATP:D-ribose-5-phosphate 1-phosphotransferase, encoded by SA11_RS20085 or WP_000068097.1.